D-arabinose degradation I in an organism or community that the file does not name
Subsystem of akk_GCF_023516715.1 (Zhangjyfree/fast-mic-manuscript), a genome-scale metabolic model of an organism or community that the file does not name. It holds 7 reactions and 4 genes.

reaction | equation | compartment | EC | gene rule | PMID
glycolaldehyde:NAD+ oxidoreductase | H2O + NAD + Glycolaldehyde ⇌ 2 H+ + NADH + Glycolate | cytosol | 1.2.1.21 | - | -
D-arabinose aldose-ketose-isomerase | D-Arabinose ⇌ D-Ribulose | cytosol | 5.3.1.3 | NZ_JAMGSI010000001_1_1013 | -
L-fucose aldose-ketose-isomerase | L-Fucose ⇌ L-Fuculose | cytosol | 5.3.1.3 | NZ_JAMGSI010000001_1_1013 | -
ATP:L-fuculose 1-phosphotransferase | ATP + L-Fuculose → H+ + ADP + L-Fuculose1-phosphate | cytosol | 2.7.1.51 | NZ_JAMGSI010000001_1_1015 | -
L-Fuculose-1-phosphate lactaldehyde-lyase | L-Fuculose1-phosphate ⇌ Glycerone-phosphate + L-Lactaldehyde | cytosol | 4.1.2.17 | NZ_JAMGSI010000001_1_1012 or NZ_JAMGSI010000003_1_8 | -
(S)-lactaldehyde:NAD+ oxidoreductase | H2O + NAD + L-Lactaldehyde → 2 H+ + NADH + L-Lactate | cytosol | 1.2.1.21 | - | -
D-arabinose aldose-ketose-isomerase | D-Arabinose ⇌ alpha-D-Ribulose | cytosol | 5.3.1.3 | NZ_JAMGSI010000001_1_1013 | -

Genes: NZ_JAMGSI010000001_1_1013, NZ_JAMGSI010000001_1_1012, NZ_JAMGSI010000003_1_8, NZ_JAMGSI010000001_1_1015